One subsystem of Path2Models BMID000000142615, a genome-scale metabolic model of Eubacterium rectale M104/1: 1 reaction and 1 gene.
The model assigns no subsystems; reactions are grouped by the KEGG pathway of their KEGG reaction, so a group may be only a fragment of its pathway. Arrows are two-way because the pipeline did not curate directions.

reaction | equation | compartment | EC | gene rule | PMID
(S)-3-hydroxyacyl-CoA:NAD+ oxidoreductase | H(+) + NADH(2-) + 3-oxoadipyl-CoA(5-) ⇌ 3-hydroxyadipyl-CoA + NAD(+) | intracellular | 1.1.1.157, 1.1.1.35 | ERE_22570 | -

Subsystem: Caprolactam degradation